One subsystem of bin3.fa_assembly.RAST.mdl (vicru93/Community-scale-metabolic-modelling-in-AD), a genome-scale metabolic model of an organism or community that the file does not name: 14 reactions and 30 genes.
The model file names no subsystems; reactions are grouped by the subsystem or pathway that their identifiers have in BiGG, VMH, KEGG or MetaCyc, so a group may be only a fragment of its pathway.

1. acetyl-CoA:L-serine O-acetyltransferase, EC 2.3.1.30
   Acetyl-CoA + L-Serine -> CoA + O-Acetyl-L-serine  (cytosol)
   Genes: bin3.fa_assembly.RAST.CDS.235 and bin3.fa_assembly.RAST.CDS.235_mRNA

2. S-Adenosyl-L-homocysteine hydrolase, EC 3.3.1.1
   H2O + S-Adenosyl-homocysteine -> Homocysteine + Adenosine  (cytosol)
   Genes: bin3.fa_assembly.RAST.CDS.638 and bin3.fa_assembly.RAST.CDS.638_mRNA

3. 5-Methyltetrahydropteroyltri-L-glutamate:L-homocysteine S-methyltransferase, EC 2.1.1.14
   Homocysteine + 5-Methyltetrahydropteroyltri-L-glutamate <-> L-Methionine + Tetrahydropteroyltri-L-glutamate  (cytosol)
   Genes: bin3.fa_assembly.RAST.CDS.1585_mRNA and bin3.fa_assembly.RAST.CDS.1585

4. ATP:L-methionine S-adenosyltransferase, EC 2.5.1.6
   H2O + ATP + L-Methionine -> Phosphate + PPi + S-Adenosyl-L-methionine + H+  (cytosol)
   Genes: (bin3.fa_assembly.RAST.CDS.1568 and bin3.fa_assembly.RAST.CDS.1568_mRNA) or (bin3.fa_assembly.RAST.CDS.2163_mRNA and bin3.fa_assembly.RAST.CDS.2163 and bin3.fa_assembly.RAST.CDS.1777 and bin3.fa_assembly.RAST.CDS.3771 and bin3.fa_assembly.RAST.CDS.3771_mRNA and bin3.fa_assembly.RAST.CDS.1777_mRNA)

5. S-adenosyl-L-methionine carboxy-lyase [(5-deoxy-5-adenosyl)(3-aminopropyl)methylsulfonium-forming], EC 4.1.1.50
   S-Adenosyl-L-methionine + H+ -> CO2 + S-Adenosylmethioninamine  (cytosol)

6. S-Adenosylmethioninamine:putrescine 3-aminopropyltransferase, EC 2.5.1.16
   S-Adenosylmethioninamine + Putrescine -> H+ + 5-Methylthioadenosine + Spermidine  (cytosol)

7. S-methyl-5'-thioadenosine:phosphate S-methyl-5-thio-alpha-D-ribosyl-transferase, EC 2.4.2.28
   Phosphate + 5-Methylthioadenosine <-> Adenine + methylthioribose-1-phosphate  (cytosol)
   Genes: bin3.fa_assembly.RAST.CDS.305 and bin3.fa_assembly.RAST.CDS.305_mRNA

8. 5-Methylthio-5-deoxy-D-ribose-1-phosphate ketol-isomerase, EC 5.3.1.23
   methylthioribose-1-phosphate <-> methylthioribulose-1-phosphate  (cytosol)
   Genes: bin3.fa_assembly.RAST.CDS.713_mRNA and bin3.fa_assembly.RAST.CDS.713

9. S-Methyl-5-thio-D-ribulose-1-phosphate hydro-lyase, EC 4.2.1.109
   methylthioribulose-1-phosphate -> 2,3-diketo5-methylthio-1-phosphopentane + H2O  (cytosol)

10. L-methionine:oxidized-thioredoxin S-oxidoreductase, EC 1.8.4.14, 1.8.4.13
   H2O + L-Methionine + trdox <-> L-Methionine S-oxide + trdrd  (cytosol)
   Genes: (bin3.fa_assembly.RAST.CDS.1409 and bin3.fa_assembly.RAST.CDS.1409_mRNA) or (bin3.fa_assembly.RAST.CDS.1611_mRNA and bin3.fa_assembly.RAST.CDS.1611)

11. L-methionine methanethiol-lyase (deaminating;2-oxobutanoate-forming), EC 4.4.1.11
   H2O + L-Methionine <-> NH3 + 2-Oxobutyrate + MTTL  (cytosol)
   Genes: bin3.fa_assembly.RAST.CDS.1673_mRNA and bin3.fa_assembly.RAST.CDS.1673

12. L-Cysteine:2-oxoglutarate aminotransferase, EC 2.6.1.3, 2.6.1.1
   2-Oxoglutarate + L-Cysteine <-> L-Glutamate + Mercaptopyruvate  (cytosol)
   Genes: bin3.fa_assembly.RAST.CDS.2504 and bin3.fa_assembly.RAST.CDS.935_mRNA and bin3.fa_assembly.RAST.CDS.2834 and bin3.fa_assembly.RAST.CDS.935 and bin3.fa_assembly.RAST.CDS.988 and bin3.fa_assembly.RAST.CDS.1177

13. L-Cysteate:2-oxoglutarate aminotransferase, EC 2.6.1.1
   2-Oxoglutarate + L-Cysteate <-> L-Glutamate + 3-Sulfopyruvate  (cytosol)
   Genes: bin3.fa_assembly.RAST.CDS.2504 and bin3.fa_assembly.RAST.CDS.935_mRNA and bin3.fa_assembly.RAST.CDS.2834 and bin3.fa_assembly.RAST.CDS.935 and bin3.fa_assembly.RAST.CDS.988 and bin3.fa_assembly.RAST.CDS.1177

14. 2-keto-4-methylthiobutyrate transamination, EC 2.6.1.5, 2.6.1.57
   L-Glutamate + 4-methylthio 2-oxobutyrate -> 2-Oxoglutarate + L-Methionine  (cytosol)

Subsystem: Cysteine and methionine metabolism